A KEGG organism pathway
Organism: Corynebacterium appendicis (Prokaryotes > Bacteria > Actinomycetota > Corynebacterium)
Derived from the reference map by orthology, which does not show that the pathway is active here.

[Reactions]
Acetoacetyl-[acp] => (3R)-3-Hydroxybutanoyl-[acyl-carrier protein]. (3R)-3-Hydroxybutanoyl-[acyl-carrier protein] + NADP+ <=> Acetoacetyl-[acp] + NADPH + H+ (R04533, EC 1.1.1.100). Catalysed by 3-oxoacyl-[acyl-carrier protein] reductase: fabG2 (CAPP_08135).
3-Oxohexanoyl-[acp] => (3R)-3-Hydroxyhexanoyl-[acyl-carrier protein]. (3R)-3-Hydroxyhexanoyl-[acyl-carrier protein] + NADP+ <=> 3-Oxohexanoyl-[acp] + NADPH + H+ (R04953, EC 1.1.1.100). Catalysed by 3-oxoacyl-[acyl-carrier protein] reductase: fabG2.
3-Oxooctanoyl-[acp] => (3R)-3-Hydroxyoctanoyl-[acyl-carrier protein]. (3R)-3-Hydroxyoctanoyl-[acyl-carrier protein] + NADP+ <=> 3-Oxooctanoyl-[acp] + NADPH + H+ (R04536, EC 1.1.1.100). Catalysed by 3-oxoacyl-[acyl-carrier protein] reductase: fabG2.
3-Oxodecanoyl-[acp] => (3R)-3-Hydroxydecanoyl-[acyl-carrier protein]. (3R)-3-Hydroxydecanoyl-[acyl-carrier protein] + NADP+ <=> 3-Oxodecanoyl-[acp] + NADPH (R04534, EC 1.1.1.100). Catalysed by 3-oxoacyl-[acyl-carrier protein] reductase: fabG2.
3-Oxododecanoyl-[acp] => (3R)-3-Hydroxydodecanoyl-[acyl-carrier protein]. (3R)-3-Hydroxydodecanoyl-[acyl-carrier protein] + NADP+ <=> 3-Oxododecanoyl-[acp] + NADPH + H+ (R04964, EC 1.1.1.100). Catalysed by 3-oxoacyl-[acyl-carrier protein] reductase: fabG2.
3-Oxotetradecanoyl-[acp] => (3R)-3-Hydroxytetradecanoyl-[acyl-carrier protein]. (3R)-3-Hydroxytetradecanoyl-[acyl-carrier protein] + NADP+ <=> 3-Oxotetradecanoyl-[acp] + NADPH + H+ (R04566, EC 1.1.1.100). Catalysed by 3-oxoacyl-[acyl-carrier protein] reductase: fabG2.
3-Oxohexadecanoyl-[acp] => (3R)-3-Hydroxypalmitoyl-[acyl-carrier protein]. (3R)-3-Hydroxypalmitoyl-[acyl-carrier protein] + NADP+ <=> 3-Oxohexadecanoyl-[acp] + NADPH + H+ (R04543, EC 1.1.1.100). Catalysed by 3-oxoacyl-[acyl-carrier protein] reductase: fabG2.
Palmitoyl-CoA => trans-Hexadec-2-enoyl-CoA. Palmitoyl-CoA + FAD <=> trans-Hexadec-2-enoyl-CoA + FADH2 (R01279, EC 1.3.3.6). Catalysed by acyl-CoA oxidase: CAPP_08125.
(S)-3-Hydroxyhexadecanoyl-CoA <=> 3-Oxopalmitoyl-CoA. (S)-3-Hydroxyhexadecanoyl-CoA + NAD+ <=> 3-Oxopalmitoyl-CoA + NADH + H+ (R04737, EC 1.1.1.35). Catalysed by 3-hydroxyacyl-CoA dehydrogenase: fadN (CAPP_08905).
Tetradecanoyl-CoA => trans-Tetradec-2-enoyl-CoA. Tetradecanoyl-CoA + FAD <=> trans-Tetradec-2-enoyl-CoA + FADH2 (R03990, EC 1.3.3.6). Catalysed by acyl-CoA oxidase: CAPP_08125.
(S)-3-Hydroxytetradecanoyl-CoA <=> 3-Oxotetradecanoyl-CoA. (S)-3-Hydroxytetradecanoyl-CoA + NAD+ <=> 3-Oxotetradecanoyl-CoA + NADH (R04739, EC 1.1.1.35). Catalysed by 3-hydroxyacyl-CoA dehydrogenase: fadN.
Lauroyl-CoA => 2-trans-Dodecenoyl-CoA. Lauroyl-CoA + FAD <=> 2-trans-Dodecenoyl-CoA + FADH2 (R03857, EC 1.3.3.6). Catalysed by acyl-CoA oxidase: CAPP_08125.
(S)-3-Hydroxydodecanoyl-CoA <=> 3-Oxododecanoyl-CoA. (S)-3-Hydroxydodecanoyl-CoA + NAD+ <=> 3-Oxododecanoyl-CoA + NADH + H+ (R04741, EC 1.1.1.35). Catalysed by 3-hydroxyacyl-CoA dehydrogenase: fadN.
Decanoyl-CoA => trans-Dec-2-enoyl-CoA. Decanoyl-CoA + FAD <=> trans-Dec-2-enoyl-CoA + FADH2 (R04754, EC 1.3.3.6). Catalysed by acyl-CoA oxidase: CAPP_08125.
(S)-Hydroxydecanoyl-CoA <=> 3-Oxodecanoyl-CoA. (S)-Hydroxydecanoyl-CoA + NAD+ <=> 3-Oxodecanoyl-CoA + NADH + H+ (R04743, EC 1.1.1.35). Catalysed by 3-hydroxyacyl-CoA dehydrogenase: fadN.
Octanoyl-CoA => trans-Oct-2-enoyl-CoA. Octanoyl-CoA + FAD <=> trans-Oct-2-enoyl-CoA + FADH2 (R03777, EC 1.3.3.6). Catalysed by acyl-CoA oxidase: CAPP_08125.
(S)-3-Hydroxyoctanoyl-CoA <=> 3-Oxooctanoyl-CoA. (S)-3-Hydroxyoctanoyl-CoA + NAD+ <=> 3-Oxooctanoyl-CoA + NADH + H+ (R04745, EC 1.1.1.35). Catalysed by 3-hydroxyacyl-CoA dehydrogenase: fadN.
Hexanoyl-CoA => trans-Hex-2-enoyl-CoA. Hexanoyl-CoA + FAD <=> trans-Hex-2-enoyl-CoA + FADH2 (R04751, EC 1.3.3.6). Catalysed by acyl-CoA oxidase: CAPP_08125.
(S)-Hydroxyhexanoyl-CoA <=> 3-Oxohexanoyl-CoA. (S)-Hydroxyhexanoyl-CoA + NAD+ <=> 3-Oxohexanoyl-CoA + NADH + H+ (R04748, EC 1.1.1.35). Catalysed by 3-hydroxyacyl-CoA dehydrogenase: fadN.
3-Oxohexanoyl-CoA <=> Butanoyl-CoA + Acetyl-CoA. Acetyl-CoA + Butanoyl-CoA <=> CoA + 3-Oxohexanoyl-CoA (R01177, EC 2.3.1.9). Catalysed by acetyl-CoA C-acetyltransferase: fadI (CAPP_08130), bktB (CAPP_08910).
Butanoyl-CoA <=> Crotonoyl-CoA. Butanoyl-CoA + FAD <=> FADH2 + Crotonoyl-CoA (R01175, EC 1.3.3.6). Catalysed by acyl-CoA oxidase: CAPP_08125.
(S)-3-Hydroxybutanoyl-CoA <=> Acetoacetyl-CoA. (S)-3-Hydroxybutanoyl-CoA + NAD+ <=> Acetoacetyl-CoA + NADH + H+ (R01975, EC 1.1.1.35). Catalysed by 3-hydroxyacyl-CoA dehydrogenase: fadN.
Acetoacetyl-CoA <=> Acetyl-CoA. 2 Acetyl-CoA <=> CoA + Acetoacetyl-CoA (R00238, EC 2.3.1.9). Catalysed by acetyl-CoA C-acetyltransferase: fadI, bktB.
(6Z,9Z,12Z,15Z,18Z,21Z)-Tetracosahexaenoyl-CoA => (2E,6Z,9Z,12Z,15Z,18Z,21Z)-Tetracosaheptaenoyl-CoA. (6Z,9Z,12Z,15Z,18Z,21Z)-Tetracosahexaenoyl-CoA + Oxygen <=> (2E,6Z,9Z,12Z,15Z,18Z,21Z)-Tetracosaheptaenoyl-CoA + Hydrogen peroxide (R07934, EC 1.3.3.6). Catalysed by acyl-CoA oxidase: CAPP_08125.
(6Z,9Z,12Z,15Z,18Z)-Tetracosapentaenoyl-CoA => (2E,6Z,9Z,12Z,15Z,18Z)-Tetracosahexaenoyl-CoA. (6Z,9Z,12Z,15Z,18Z)-Tetracosapentaenoyl-CoA + Oxygen <=> (2E,6Z,9Z,12Z,15Z,18Z)-Tetracosahexaenoyl-CoA + Hydrogen peroxide (R07950, EC 1.3.3.6). Catalysed by acyl-CoA oxidase: CAPP_08125.
Acetyl-CoA => Malonyl-CoA. ATP + Acetyl-CoA + HCO3- <=> ADP + Orthophosphate + Malonyl-CoA (R00742, EC 6.4.1.2). Catalysed by acetyl-CoA/propionyl-CoA/long-chain acyl-CoA carboxylase, biotin carboxylase, biotin carboxyl carrier protein: accC (CAPP_02205).
Hexadecanoic acid => Palmitoyl-CoA. ATP + Hexadecanoic acid + CoA <=> AMP + Palmitoyl-CoA + Diphosphate (R01280, EC 6.2.1.3). Catalysed by long-chain-fatty-acid---CoA ligase: fadD1 (CAPP_01070), CAPP_08550, fadD2 (CAPP_09500).
3-Oxostearoyl-[acp] => (3R)-3-Hydroxyoctadecanoyl-[acyl-carrier protein]. 3-Oxostearoyl-[acp] + NADPH + H+ <=> (3R)-3-Hydroxyoctadecanoyl-[acyl-carrier protein] + NADP+ (R07763, EC 1.1.1.100). Catalysed by 3-oxoacyl-[acyl-carrier protein] reductase: fabG2.

Name of this pathway: Fatty acid metabolism - Corynebacterium appendicis
KEGG pathway capp01212
Class: Pathway map

[Modules complete in this genome]
beta-Oxidation, acyl-CoA synthesis (M00086)
